Arginine and proline metabolism in Leishmania major strain Friedlin
Subsystem of Published model iAC560, a genome-scale metabolic model of Leishmania major strain Friedlin. It holds 16 reactions and 18 genes.
The model file names no subsystems; reactions are grouped by the subsystem or pathway that their identifiers have in BiGG, VMH, KEGG or MetaCyc, so a group may be only a fragment of its pathway.

1. acetylornithine deacetylase (ACODA), EC 3.5.1.14, 3.5.1.16
   N2 Acetyl L ornithine + H2O => Acetate + L Ornithine  (cytosol)
   Genes: LmjF20.1550 or LmjF20.1560 or LmjF20.1570 or LmjF30.1380 or LmjF31.1130 or LmjF07.0270 or LmjF31.1810

2. ornithine decarboxylase (ORNDC), EC 4.1.1.17
   H + L Ornithine => CO2 + Putrescine  (cytosol)
   Genes: LmjF12.0280

3. spermidine synthase (SPMS), EC 2.5.1.16
   S Adenosylmethioninamine + Putrescine => 5 Methylthioadenosine + H + Spermidine  (cytosol)
   Genes: LmjF04.0580

4. 5'-methylthioadenosine phosphorylase (MTAP), EC 2.4.2.28
   5 Methylthioadenosine + Phosphate => 5 Methylthio 5 deoxy D ribose 1 phosphate + Adenine  (cytosol)
   Genes: LmjF05.0830

5. 5-methylthioribose-1-phosphate isomerase (MTRI), EC 5.3.1.23
   5 Methylthio 5 deoxy D ribose 1 phosphate <=> 5 Methylthio 5 deoxy D ribulose 1 phosphate  (cytosol)
   Genes: LmjF36.4930

6. 5-Methylthio-5-deoxy-D-ribulose 1-phosphate dehydratase (MDRPD), EC 4.2.1.109
   5 Methylthio 5 deoxy D ribulose 1 phosphate => 2 3 diketo5 methylthio 1 phosphopentane + H2O  (cytosol)
   Genes: LmjF28.1840

7. agmatinase (AGMT), EC 3.5.3.11
   Agmatine + H2O => Putrescine + Urea  (cytosol)
   Genes: LmjF23.0070

8. arginase (ARGNg)
   L Arginine + H2O => L Ornithine + Urea  (glycosome)
   Genes: LmjF35.1480

9. glutamate 5-kinase (GLU5K), EC 2.7.2.11
   ATP + L Glutamate => ADP + L Glutamate 5 phosphate  (cytosol)
   Genes: LmjF26.2710

10. glutamate-5-semialdehyde dehydrogenase (G5SDr)
   L Glutamate 5 phosphate + H + Nicotinamide adenine dinucleotide phosphate reduced <=> L Glutamate 5 semialdehyde + Nicotinamide adenine dinucleotide phosphate + Phosphate  (cytosol)
   Genes: LmjF32.3140

11. L-glutamate 5-semialdehyde dehydratase (spontaneous) (G5SADs)
   L Glutamate 5 semialdehyde <=> 1 Pyrroline 5 carboxylate + H2O + H  (cytosol)

12. L-hydroxyproline reductase (NAD) (HPROa), EC 1.5.1.12, 1.5.1.2
   L 1 Pyrroline 3 hydroxy 5 carboxylate + 2 H + Nicotinamide adenine dinucleotide reduced => trans 4 Hydroxy L proline + Nicotinamide adenine dinucleotide  (cytosol)
   Genes: LmjF13.1680

13. L-hydroxyproline dehydrogenase (NAD), mitochondrial (HPROxm), EC 1.5.1.12, 1.5.1.2
   trans 4 Hydroxy L proline + Nicotinamide adenine dinucleotide => L 1 Pyrroline 3 hydroxy 5 carboxylate + 2 H + Nicotinamide adenine dinucleotide reduced  (mitochondria)
   Genes: LmjF03.0200

14. L-1-Pyrroline-3-hydroxy-5-carboxylate spontaneous conversion to L-4-Hydroxyglutamate semialdehyde, mitochondrial (PHCHGSm)
   L 1 Pyrroline 3 hydroxy 5 carboxylate + H2O + H <=> C05938  (mitochondria)

15. L-4-hydroxyglutamate semialdehyde dehydrogenase, mitochondrial (4HGLSDm), EC 1.2.1, 1.2.1.88
   C05938 + H2O + Nicotinamide adenine dinucleotide <=> 4 Hydroxy L glutamate + 2 H + Nicotinamide adenine dinucleotide reduced  (mitochondria)
   Genes: LmjF03.0200

16. L-hydroxyproline dehydrogenase (NADP), mitochondrial (HPROym), EC 1.5.1.12, 1.5.1.2
   trans 4 Hydroxy L proline + Nicotinamide adenine dinucleotide phosphate => L 1 Pyrroline 3 hydroxy 5 carboxylate + 2 H + Nicotinamide adenine dinucleotide phosphate reduced  (mitochondria)
   Genes: LmjF03.0200

Genes: LmjF03.0200, LmjF20.1550, LmjF20.1560, LmjF20.1570, LmjF30.1380, LmjF31.1130, LmjF07.0270, LmjF31.1810, LmjF23.0070, LmjF35.1480, LmjF32.3140, LmjF26.2710, LmjF13.1680, LmjF28.1840, LmjF05.0830, LmjF36.4930, LmjF12.0280, LmjF04.0580